Sulfur metabolism - Pseudomonas sp. VLB120
KEGG pathway psv00920
Organism: Pseudomonas sp. VLB120 (Prokaryotes > Bacteria > other Gammaproteobacteria > Pseudomonas)
Genes are placed on KEGG's reference pathway by orthology. The organism may not use every step.
Only part of this genome's gene assignments is listed here.
Class: Metabolism > Energy metabolism

Assimilatory sulfate reduction, sulfate => H2S (module M00176, complete in this genome)
1) Sulfate <=> Adenylyl sulfate. ATP + Sulfate <=> Diphosphate + Adenylyl sulfate (R00529, EC 2.7.7.4). Catalysed by bifunctional enzyme CysN/CysC: PVLB_04345; sulfate adenylyltransferase subunit 2: PVLB_04340.
2) Adenylyl sulfate => 3'-Phosphoadenylyl sulfate. ATP + Adenylyl sulfate <=> ADP + 3'-Phosphoadenylyl sulfate (R00509, EC 2.7.1.25). Catalysed by bifunctional enzyme CysN/CysC: PVLB_04345.
3) 3'-Phosphoadenylyl sulfate => Sulfite. Thioredoxin + 3'-Phosphoadenylyl sulfate <=> Thioredoxin disulfide + Sulfite + Adenosine 3',5'-bisphosphate (R02021, EC 1.8.4.8). Catalysed by phosphoadenosine phosphosulfate reductase: PVLB_08350.
4) Sulfite <=> Hydrogen sulfide. Hydrogen sulfide + 3 NADP+ + 3 H2O <=> Sulfite + 3 NADPH + 3 H+ (R00858, EC 1.8.1.2). Catalysed by sulfite reductase (NADPH) flavoprotein alpha-component: PVLB_06205, PVLB_18585, PVLB_20630; sulfite reductase (NADPH) hemoprotein beta-component: PVLB_14830.

Cysteine biosynthesis, serine => cysteine (module M00021, complete in this genome)
1) L-Serine => O-Acetyl-L-serine. L-Serine + Acetyl-CoA <=> O-Acetyl-L-serine + CoA (R00586, EC 2.3.1.30). Catalysed by serine O-acetyltransferase: PVLB_12085, PVLB_20735, PVLB_24425.
2) O-Acetyl-L-serine + Hydrogen sulfide => L-Cysteine. O-Acetyl-L-serine + Hydrogen sulfide <=> L-Cysteine + Acetate (R00897, EC 2.5.1.47). Catalysed by cysteine synthase: PVLB_18325.

Dimethylsulfoniopropionate (DMSP) degradation, demethylation pathway, DMSP => methanethiol (module M00990, partly present)
1) S,S-Dimethyl-beta-propiothetin => 3-(Methylthio)propanoate. Reaction R10333.
2) 3-(Methylthio)propanoate => 3-(Methylthio)propanoyl-CoA. ATP + 3-(Methylthio)propanoate + CoA <=> AMP + Diphosphate + 3-(Methylthio)propanoyl-CoA (R10820, EC 6.2.1.44). Catalysed by 3-(methylthio)propionyl---CoA ligase: PVLB_13725.
3) 3-(Methylthio)propanoyl-CoA => 3-(Methylthio)acryloyl-CoA. 3-(Methylthio)propanoyl-CoA + Acceptor <=> 3-(Methylthio)acryloyl-CoA + Reduced acceptor (R11130, EC 1.3.99.41). Catalysed by 3-(methylsulfanyl)propanoyl-CoA dehydrogenase: PVLB_12680, PVLB_13730, PVLB_23390, PVLB_23400.
4) 3-(Methylthio)acryloyl-CoA => Methanethiol + Acetaldehyde. Reaction R10936.

Further reactions
Thiosulfate => Tetrathionate. 2 Thiosulfate + 2 Ferricytochrome c <=> Tetrathionate + 2 Ferrocytochrome c (R00029, EC 1.8.2.2). Catalysed by thiosulfate dehydrogenase: PVLB_15870.
3'-Phosphoadenylyl sulfate => Adenylyl sulfate. 3'-Phosphoadenylyl sulfate + H2O <=> Adenylyl sulfate + Orthophosphate (R00508, EC 3.1.3.7). Catalysed by 3'(2'), 5'-bisphosphate nucleotidase: PVLB_24260.
O-Succinyl-L-homoserine + Hydrogen sulfide => Succinate + L-Homocysteine. O-Succinyl-L-homoserine + Hydrogen sulfide <=> L-Homocysteine + Succinate (R01288, EC 2.5.1.-). Catalysed by O-succinylhomoserine sulfhydrylase: PVLB_07390.
Hydrogen sulfide => Polysulfide. n Hydrogen sulfide + n Quinone <=> Polysulfide + n Hydroquinone (R10152, EC 1.8.5.4). Catalysed by sulfide:quinone oxidoreductase: PVLB_00365.
Thiosulfate => Sulfite. Thiosulfate + Cyanide ion <=> Sulfite + Thiocyanate (R01931, EC 2.8.1.1). Catalysed by thiosulfate/3-mercaptopyruvate sulfurtransferase: PVLB_01480, PVLB_02660; thiosulfate sulfurtransferase: glpE (PVLB_23215).
L-Homoserine => O-Succinyl-L-homoserine. Succinyl-CoA + L-Homoserine <=> CoA + O-Succinyl-L-homoserine (R01777, EC 2.3.1.46). Catalysed by homoserine O-acetyltransferase/O-succinyltransferase: metX (PVLB_01585).
Taurine => Sulfite. Taurine + 2-Oxoglutarate + Oxygen <=> Sulfite + Aminoacetaldehyde + Succinate + CO2 (R05320, EC 1.14.11.17). Catalysed by taurine dioxygenase: tauD (PVLB_24415).
Alkanesulfonate => Sulfite. Alkanesulfonate + Reduced FMN + Oxygen <=> Aldehyde + FMN + Sulfite + H2O (R07210, EC 1.14.14.5). Catalysed by FMN reductase: PVLB_10625, PVLB_24385; alkanesulfonate monooxygenase: PVLB_11235, PVLB_24375.
Methanesulfonic acid => Sulfite. Methanesulfonic acid + Reduced FMN + Oxygen <=> FMN + Sulfite + H2O + Formaldehyde (R10206, EC 1.14.14.34, 1.14.14.5). Catalysed by FMN reductase: PVLB_10625, PVLB_24385; alkanesulfonate monooxygenase: PVLB_11235, PVLB_24375.

Other genes on the map
PVLB_24535: sulfate/thiosulfate import ABC transporter ATP-binding protein [K02045; EC 7.3.2.3]
PVLB_16865: sulfate ABC transporter substrate-binding protein [K02048]
tauB (PVLB_24405): taurine transporter ATP-binding subunit [K10831; EC 7.6.2.7]
PVLB_24410: binding-protein-dependent transport system inner membrane protein [K15552]
PVLB_13210: aliphatic sulfonates ABC transporter substrate-binding protein [K15553]
PVLB_01000: ABC transporter ATP-binding protein [K15555; EC 7.6.2.14]
ssuB (PVLB_24365): aliphatic sulfonates transport ATP-binding subunit [K15555; EC 7.6.2.14]

Modules complete in this genome
Cysteine biosynthesis, serine => cysteine (M00021)
Assimilatory sulfate reduction, sulfate => H2S (M00176)
